Miscellaneous in Streptococcus mutans NFSM2
Subsystem of AGORA2 Streptococcus mutans NFSM2, a genome-scale metabolic model of Streptococcus mutans NFSM2, version 2.01. It holds 6 reactions and 8 genes.

1. D-Glyceraldehyde 3-phosphate phosphatase
   L-arginine + Glyceraldehyde 3-phosphate <-> H+ + L-N2-(2-Carboxyethyl)arginine + phosphate  (cytosol)
   Genes: WP_002262980.1 or SMU52_RS03475 or WP_002273074.1 or SMU52_RS01335

2. Carboxylic Acid Dissociation, EC 4.2.1.1
   CO2 + H2O <-> H+ + Bicarbonate  (cytosol)
   Genes: SMU52_RS07045 or WP_002262519.1

3. alcohol:NAD+ oxidoreductase
   2-Hydroxymethylnaphthalene + NAD+ <-> 2-Naphthaldehyde + H+ + NADH  (cytosol)
   Genes: SMU52_RS00485 or SMU52_RS04425

4. alcohol:NAD+ oxidoreductase
   1-Hydroxymethylnaphthalene + NAD+ <-> 1-Naphthaldehyde + H+ + NADH  (cytosol)
   Genes: SMU52_RS00485 or SMU52_RS04425

5. primary_alcohol:NAD+ oxidoreductase
   Primary alcohol + NAD+ <-> Aldehyde + H+ + NADH  (cytosol)
   Genes: SMU52_RS00485 or SMU52_RS04425

6. Secondary_alcohol:NAD+ oxidoreductase
   Secondary alcohol + NAD+ <-> H+ + Ketone + NADH  (cytosol)
   Genes: SMU52_RS04425 or SMU52_RS00485

Genes: WP_002262980.1, SMU52_RS03475, WP_002273074.1, SMU52_RS01335, SMU52_RS07045, WP_002262519.1, SMU52_RS00485, SMU52_RS04425